# Cardiolipin Biosynthesis CL(i-16:0/17:0/19:0/a-25:0) (PW323612)

Organism: Mus musculus
Category: Metabolic
Propagated by homology from PW239608

## Reactions among these elements
1. Dihydroxyacetone phosphate + NADH => Glycerol 3-phosphate + NAD; catalyst: Glycerol-3-phosphate dehydrogenase [NAD(+)], cytoplasmic (Gpd1)

## Proteins
Glycerol-3-phosphate dehydrogenase [NAD(+)], cytoplasmic (Gpd1, P13707); Glycerol-3-phosphate dehydrogenase [NAD(+)], cytoplasmic (Gpd1, Q5DTS5); 1-Acyl-sn-glycerol-3-phosphate acyltransferase epsilon (Agpat5, Q9D1E8); 1-acyl-sn-glycerol-3-phosphate acyltransferase epsilon (Agpat5, Q8CGN6); Phosphatidate cytidylyltransferase 2 (Cds2, Q99L43); Phosphatidate cytidylyltransferase 2 (Cds2, Q6NSU1); CDP-diacylglycerol--glycerol-3-phosphate 3-phosphatidyltransferase, mitochondrial (Pgs1, Q8BHF7); CDP-diacylglycerol--glycerol-3-phosphate 3-phosphatidyltransferase, mitochondrial (Pgs1, Q8R4R7); Phosphatidylglycerophosphatase and protein-tyrosine phosphatase 1 (Ptpmt1, Q66GT5); Phosphatidylglycerophosphatase and protein-tyrosine phosphatase 1 (Ptpmt1, Q9D622); Glycerol-3-phosphate acyltransferase; Cardiolipin synthase

## Genes in the diagram
Gpam, Crls1

## Metabolites
Coenzyme A; Cytidine monophosphate; Cytidine triphosphate; Dihydroxyacetone phosphate; Glycerol 3-phosphate; Heptadecanoyl-CoA; Hydrogen Ion; Isohexadecanoyl-CoA; NAD; NADH; PG(16:0/16:0); Phosphate; Pyrophosphate; Water

## Summary
Cardiolipin (CL) is an important component of the inner mitochondrial membrane where it constitutes about 20% of the total lipid composition. It is essential for the optimal function of numerous enzymes that are involved in mitochondrial energy metabolism (Wikipedia). Cardiolipin biosynthesis occurs mainly in the mitochondria, but there also exists an alternative synthesis route for CDP-diacylglycerol that takes place in the endoplasmic reticulum. This second route may supplement this pathway. All membrane-localized enzymes are coloured dark green in the image. First, dihydroxyacetone phosphate (or glycerone phosphate) from glycolysis is used by the cytosolic enzyme glycerol-3-phosphate dehydrogenase [NAD(+)] to synthesize sn-glycerol 3-phosphate. Second, the mitochondrial outer membrane enzyme glycerol-3-phosphate acyltransferase esterifies an acyl-group to the sn-1 position of sn-glycerol 3-phosphate to form 1-acyl-sn-glycerol 3-phosphate (lysophosphatidic acid or LPA). Third, the enzyme 1-acyl-sn-glycerol-3-phosphate acyltransferase converts LPA into phosphatidic acid (PA or 1,2-diacyl-sn-glycerol 3-phosphate) by esterifying an acyl-group to the sn-2 position of the glycerol backbone. PA is then transferred to the inner mitochondrial membrane to continue cardiolipin synthesis. Fourth, magnesium-dependent phosphatidate cytidylyltransferase catalyzes the conversion of PA into CDP-diacylglycerol. Fifth, CDP-diacylglycerol--glycerol-3-phosphate 3-phosphatidyltransferase synthesizes phosphatidylglycerophosphate (PGP). Sixth, phosphatidylglycerophosphatase and protein-tyrosine phosphatase dephosphorylates PGP to form phosphatidylglycerol (PG). Last, cardiolipin synthase catalyzes the synthesis of cardiolipin by transferring a phosphatidyl group from a second CDP-diacylglycerol to PG. It requires a divalent metal cation cofactor.